Benzoate degradation in Bacillus cereus HuA2 1
Subsystem of AGORA2 Bacillus cereus HuA2 1, a genome-scale metabolic model of Bacillus cereus HuA2 1, version 2.01. It holds 3 reactions and 5 genes.

- 2-Hydroxymuconate <-> 4-Oxalocrotonate in the cytosol. 4-oxalocrotonate tautomerase (EC 5.3.2.6), encoded by IG3_RS23255.
- cis-1,2-dihydroxycyclohexa-3,5-diene-1-carboxylate + NAD+ -> Catechol + CO2 + H+ + NADH in the cytosol. 1,2-dihydrodihydroxybenzoate dehydrogenase (EC 1.3.1.25), encoded by WP_002136200.1.
- 2-Carboxy-2,5-dihydro-5-oxofuran-2-acetate + H+ -> 5-Oxo-4,5-dihydrofuran-2-acetate + CO2 in the cytosol. 4-carboxymuconolactone decarboxylase (EC 4.1.1.44), encoded by (IG3_RS06825 or IG3_RS09790) or WP_002135022.1.

Genes: IG3_RS23255, WP_002136200.1, IG3_RS06825, IG3_RS09790, WP_002135022.1